Pathway: Riboflavin metabolism - Wolbachia endosymbiont of Dipetalonema caudispina
KEGG pathway weu00740
Organism: Wolbachia endosymbiont of Dipetalonema caudispina (Prokaryotes > Bacteria > Alphaproteobacteria > Wolbachia)
Derived from the reference map by orthology, which does not show that the pathway is active here.
Class: Metabolism > Metabolism of cofactors and vitamins

Riboflavin biosynthesis, plants and bacteria, GTP => riboflavin/FMN/FAD (module M00125, partly present)
Step 1: GTP => 2,5-Diamino-6-(5-phospho-D-ribosylamino)pyrimidin-4(3H)-one. GTP + 4 H2O <=> Formate + 2,5-Diamino-6-(5-phospho-D-ribosylamino)pyrimidin-4(3H)-one + 2 Orthophosphate (R00425, EC 3.5.4.25). Catalysed by GTP cyclohydrolase II: ribA (GOY14_01275).
Step 2: 2,5-Diamino-6-(5-phospho-D-ribosylamino)pyrimidin-4(3H)-one => 5-Amino-6-(5'-phosphoribosylamino)uracil. 2,5-Diamino-6-(5-phospho-D-ribosylamino)pyrimidin-4(3H)-one + H2O <=> 5-Amino-6-(5'-phosphoribosylamino)uracil + Ammonia (R03459, EC 3.5.4.26). Catalysed by diaminohydroxyphosphoribosylaminopyrimidine deaminase / 5-amino-6-(5-phosphoribosylamino)uracil reductase: ribD (GOY14_01070).
Step 3: 5-Amino-6-(5'-phosphoribosylamino)uracil => 5-Amino-6-(5'-phospho-D-ribitylamino)uracil. 5-Amino-6-(5'-phospho-D-ribitylamino)uracil + NADP+ <=> 5-Amino-6-(5'-phosphoribosylamino)uracil + NADPH + H+ (R03458, EC 1.1.1.193). Catalysed by diaminohydroxyphosphoribosylaminopyrimidine deaminase / 5-amino-6-(5-phosphoribosylamino)uracil reductase: ribD.
Step 4: 5-Amino-6-(5'-phospho-D-ribitylamino)uracil => 5-Amino-6-(1-D-ribitylamino)uracil. Reaction R07280. No gene is listed for this step.
Step 5: New starting compound: D-Ribulose 5-phosphate => L-3,4-Dihydroxybutan-2-one 4-phosphate. D-Ribulose 5-phosphate <=> L-3,4-Dihydroxybutan-2-one 4-phosphate + Formate (R07281, EC 4.1.99.12). Catalysed by 3,4-dihydroxy 2-butanone 4-phosphate synthase: ribB (GOY14_02030).
Step 6: 5-Amino-6-(1-D-ribitylamino)uracil + L-3,4-Dihydroxybutan-2-one 4-phosphate => 6,7-Dimethyl-8-(D-ribityl)lumazine. 5-Amino-6-(1-D-ribitylamino)uracil + L-3,4-Dihydroxybutan-2-one 4-phosphate <=> 6,7-Dimethyl-8-(D-ribityl)lumazine + 2 H2O + Orthophosphate (R04457, EC 2.5.1.78). Catalysed by 6,7-dimethyl-8-ribityllumazine synthase: GOY14_01325.
Step 7: 6,7-Dimethyl-8-(D-ribityl)lumazine => Riboflavin. 2 6,7-Dimethyl-8-(D-ribityl)lumazine <=> Riboflavin + 5-Amino-6-(1-D-ribitylamino)uracil (R00066, EC 2.5.1.9). Catalysed by riboflavin synthase: GOY14_00720.
Step 8: Riboflavin => FMN. ATP + Riboflavin <=> ADP + FMN (R00549, EC 2.7.1.26). Catalysed by riboflavin kinase / FMN adenylyltransferase: ribF (GOY14_00085).
Step 9: FMN => FAD. ATP + FMN <=> Diphosphate + FAD (R00161, EC 2.7.7.2). Catalysed by riboflavin kinase / FMN adenylyltransferase: ribF.

Further reactions
- Dimethylallyl phosphate + Reduced FMN => Prenylated FMNH2. Dimethylallyl phosphate + Reduced FMN <=> Prenylated FMNH2 + Orthophosphate (R11225, EC 2.5.1.129). Catalysed by flavin prenyltransferase: GOY14_00325.
